Pathway: Carbon fixation pathways in prokaryotes - Prochlorococcus marinus MIT 9312
KEGG pathway pmi00720
Organism: Prochlorococcus marinus MIT 9312 (Prokaryotes > Bacteria > Cyanobacteriota > Prochlorococcus)
Derived from the reference map by orthology, which does not show that the pathway is active here.
Class: Metabolism > Energy metabolism

[Reactions]
Acetyl-CoA => Malonyl-CoA. ATP + Acetyl-CoA + HCO3- <=> ADP + Orthophosphate + Malonyl-CoA (R00742, EC 6.4.1.2). Catalysed by acetyl-CoA carboxylase, biotin carboxylase subunit: PMT9312_0062; acetyl-CoA carboxylase carboxyl transferase subunit alpha: PMT9312_0534; acetyl-CoA carboxylase carboxyl transferase subunit beta: PMT9312_0792; acetyl-CoA carboxylase biotin carboxyl carrier protein: PMT9312_0027.
Succinate <=> Fumarate. Quinone + Succinate <=> Hydroquinone + Fumarate (R02164, EC 1.3.5.1). Catalysed by succinate dehydrogenase flavoprotein subunit: PMT9312_1354.
Fumarate <=> (S)-Malate. (S)-Malate <=> Fumarate + H2O (R01082, EC 4.2.1.2). Catalysed by fumarate hydratase, class II: PMT9312_1559.
Phosphoenolpyruvate => Oxaloacetate. Orthophosphate + Oxaloacetate <=> H2O + Phosphoenolpyruvate + CO2 (R00345, EC 4.1.1.31). Catalysed by phosphoenolpyruvate carboxylase: PMT9312_1667.
2-Oxoglutarate => Isocitrate. Isocitrate + NADP+ <=> 2-Oxoglutarate + CO2 + NADPH + H+ (R00267, EC 1.1.1.42). Catalysed by isocitrate dehydrogenase: PMT9312_1688.
Isocitrate => cis-Aconitate. Isocitrate <=> cis-Aconitate + H2O (R01900, EC 4.2.1.3). Catalysed by aconitate hydratase 2 / 2-methylisocitrate dehydratase: PMT9312_1793.
cis-Aconitate => Citrate. Citrate <=> cis-Aconitate + H2O (R01325, EC 4.2.1.3). Catalysed by aconitate hydratase 2 / 2-methylisocitrate dehydratase: PMT9312_1793.
10-Formyltetrahydrofolate => 5,10-Methenyltetrahydrofolate. 5,10-Methenyltetrahydrofolate + H2O <=> 10-Formyltetrahydrofolate + H+ (R01655, EC 3.5.4.9). Catalysed by methylenetetrahydrofolate dehydrogenase (NADP+) / methenyltetrahydrofolate cyclohydrolase: PMT9312_1080.
5,10-Methenyltetrahydrofolate => 5,10-Methylenetetrahydrofolate. 5,10-Methylenetetrahydrofolate + NADP+ <=> 5,10-Methenyltetrahydrofolate + NADPH (R01220, EC 1.5.1.5). Catalysed by methylenetetrahydrofolate dehydrogenase (NADP+) / methenyltetrahydrofolate cyclohydrolase: PMT9312_1080.
5,10-Methylenetetrahydrofolate => 5-Methyltetrahydrofolate. 5-Methyltetrahydrofolate + NAD+ <=> 5,10-Methylenetetrahydrofolate + NADH + H+ (R07168, EC 1.5.1.54). Catalysed by methylenetetrahydrofolate reductase (NADH): PMT9312_0155.
Acetate => Acetyl-CoA. ATP + Acetate + CoA <=> AMP + Diphosphate + Acetyl-CoA (R00235, EC 6.2.1.1). Catalysed by acetyl-CoA synthetase: PMT9312_0619.
